A KEGG organism pathway
Organism: Bifidobacterium adolescentis JCM 19861 (Prokaryotes > Bacteria > Actinomycetota > Bifidobacterium)
Projected from a reference pathway through KEGG orthologs, so not all of it need apply to this organism.

## Reactions
  L-Glutamate => 4-Aminobutanoate. L-Glutamate <=> 4-Aminobutanoate + CO2 (R00261, EC 4.1.1.15). Catalysed by glutamate decarboxylase: B19861_15360.
  Succinate <=> Fumarate. Quinone + Succinate <=> Hydroquinone + Fumarate (R02164, EC 1.3.5.1). Catalysed by succinate dehydrogenase flavoprotein subunit: B19861_05840; succinate dehydrogenase iron-sulfur subunit: B19861_05830.
  Pyruvate => Acetyl-CoA. Acetyl-CoA + Formate <=> CoA + Pyruvate (R00212, EC 2.3.1.54). Catalysed by formate C-acetyltransferase: pflB (B19861_12120).
  Pyruvate => (S)-2-Acetolactate. (S)-2-Acetolactate + CO2 <=> 2 Pyruvate (R00226, EC 2.2.1.6). Catalysed by acetolactate synthase I/II/III large subunit: B19861_02190; acetolactate synthase I/III small subunit: ilvN (B19861_02180).
  Butanal => Butanoyl-CoA. Butanal + CoA + NAD+ <=> Butanoyl-CoA + NADH + H+ (R01172, EC 1.2.1.10). Catalysed by acetaldehyde dehydrogenase / alcohol dehydrogenase: adhE (B19861_03150).

This pathway is Butanoate metabolism - Bifidobacterium adolescentis JCM 19861.
KEGG pathway bfj00650
Class: Metabolism > Carbohydrate metabolism
